Nucleotides and nucleic acids in an organism or community that the file does not name
Subsystem of SRR9205666.asm1 (Gibbons-Lab/2021_microbiome_course_data), a genome-scale metabolic model of an organism or community that the file does not name. It holds 7 reactions and 4 genes.
The model file names no subsystems; reactions are grouped by the subsystem or pathway that their identifiers have in BiGG, VMH, KEGG or MetaCyc, so a group may be only a fragment of its pathway.

reaction | equation | compartment | EC | gene rule | PMID
3  nucleotidase  3  AMP | 3 AMP + H2O ⇌ Adenosine + Phosphate | cytosol | 3.1.3.6 | k141_91_386 | -
3  nucleotidase  3  UMP | 3 UMP + H2O ⇌ Phosphate + Uridine | cytosol | 3.1.3.6 | k141_18_17 or k141_91_386 | -
3  nucleotidase  3  cMP | 3 CMP + H2O ⇌ Cytidine + Phosphate | cytosol | 3.1.3.6 | k141_18_17 or k141_91_386 | -
3  nucleotidase  guanosine 3  phosphate | Guanosine 3 phosphate + H2O ⇌ Guanosine + Phosphate | cytosol | 3.1.3.6 | k141_18_17 or k141_91_386 | -
Deoxycytidine kinase | ATP + Deoxycytidine → ADP + DCMP + H+ | cytosol | 2.7.1.145, 2.7.1.213, 2.7.1.74 | k141_37_41 | -
Phosphoribosylformylglycinamidine synthase | ATP + N2-Formyl-N1-(5-phospho-D-ribosyl)glycinamide + L-Glutamine + H2O → ADP + 2-(Formamido)-N1-(5-phospho-D-ribosyl)acetamidine + L-Glutamate + 2 H+ + Phosphate | cytosol | 6.3.5.3 | k141_18_78 | -
Uricase | 2 H2O + O2 + Urate → Allantoin + CO2 + Hydrogen peroxide | cytosol | 1.7.3.3 | - | -

Genes: k141_91_386, k141_18_17, k141_37_41, k141_18_78